Achromobacter xylosoxidans PCF1_G1417 (cristalzucsd/Achromobacter_xylosoxidans): Glutamate metabolism
Organism: Achromobacter xylosoxidans
6 reactions and 12 genes.
The model file names no subsystems; reactions are grouped by the subsystem or pathway that their identifiers have in BiGG, VMH, KEGG or MetaCyc, so a group may be only a fragment of its pathway.

- H2O + L-Glutamine → Ammonium + L-Glutamate in the periplasm. Glutaminase (EC 6.3.5.2, 4.3.3.6, 6.3.5.5, 1.4.7.1, 6.3.5.4, 3.5.1.2, 6.3.4.2, 1.4.1.13, 3.5.1.38), encoded by (fig|222.451.peg.1486 and fig|222.451.peg.1485) or fig|222.451.peg.5725 or fig|222.451.peg.330 or fig|222.451.peg.4078 or fig|222.451.peg.2963 or fig|222.451.peg.2962 or fig|222.451.peg.2423.
- L-Glutamine + H2O → Ammonium + L-Glutamate in the cytoplasm. Glutaminase (EC 6.3.5.2, 4.3.3.6, 6.3.5.5, 1.4.7.1, 6.3.5.4, 3.5.1.2, 6.3.4.2, 1.4.1.13, 3.5.1.38), encoded by (fig|222.451.peg.1486 and fig|222.451.peg.1485) or fig|222.451.peg.5725 or fig|222.451.peg.330 or fig|222.451.peg.4078 or fig|222.451.peg.2963 or fig|222.451.peg.2962 or fig|222.451.peg.2423.
- H+ + L-Glutamate → 4-Aminobutanoate + CO2 in the cytoplasm. Glutamate Decarboxylase (EC 4.1.1.15), encoded by fig|222.451.peg.212.
- NADP+ + L-Glutamate + H2O ⇌ 2-Oxoglutarate + H+ + Ammonium + NADPH in the cytoplasm. Glutamate dehydrogenase (NADP) (EC 1.4.1.13, 1.4.1.3, 1.4.1.4), encoded by fig|222.451.peg.2022 or fig|222.451.peg.4952 or (fig|222.451.peg.1486 and fig|222.451.peg.1485).
- 2-Oxoglutarate + H+ + L-Glutamine + NADPH → NADP+ + 2 L-Glutamate in the cytoplasm. Glutamate synthase (NADPH) (EC 1.4.1.13), encoded by fig|222.451.peg.1486 and fig|222.451.peg.1485.
- Ammonium + ATP + L-Glutamate → H+ + ADP + Phosphate + L-Glutamine in the cytoplasm. Glutamine synthetase (EC 6.3.1.2), encoded by fig|222.451.peg.4474.

Genes: fig|222.451.peg.1486, fig|222.451.peg.1485, fig|222.451.peg.5725, fig|222.451.peg.330, fig|222.451.peg.4078, fig|222.451.peg.2963, fig|222.451.peg.2962, fig|222.451.peg.2423, fig|222.451.peg.212, fig|222.451.peg.2022, fig|222.451.peg.4952, fig|222.451.peg.4474